A KEGG organism pathway
Organism: Leptospira interrogans serovar Linhai (Prokaryotes > Bacteria > Spirochaetota > Leptospira)
Derived from the reference map by orthology, which does not show that the pathway is active here.

## Reactions
* beta-Alanine => Pantothenate. ATP + (R)-Pantoate + beta-Alanine <=> AMP + Diphosphate + Pantothenate (R02473, EC 6.3.2.1). Catalysed by pantoate--beta-alanine ligase: panC (LIL_11577).
* L-Aspartate => beta-Alanine. L-Aspartate <=> beta-Alanine + CO2 (R00489, EC 4.1.1.11). Catalysed by aspartate 1-decarboxylase: panD (LIL_12205).
* 3-Aminopropanal => beta-Alanine. 3-Aminopropanal + NAD+ + H2O <=> beta-Alanine + NADH + H+ (R00904, EC 1.2.1.3). Catalysed by aldehyde dehydrogenase (NAD+): putA (LIL_12851).
* 4-Aminobutyraldehyde => 4-Aminobutanoate. 4-Aminobutyraldehyde + NAD+ + H2O <=> 4-Aminobutanoate + NADH + H+ (R02549, EC 1.2.1.3). Catalysed by aldehyde dehydrogenase (NAD+): putA.

The pathway described above: beta-Alanine metabolism - Leptospira interrogans serovar Linhai
KEGG pathway lis00410
Class: Metabolism > Metabolism of other amino acids
